Lactobacillus rhamnosus 51B (Tjmoutinho/Lactobacillus): Fatty acid biosynthesis
Organism: Lacticaseibacillus rhamnosus
12 reactions and 5 genes.
The model file names no subsystems; reactions are grouped by the subsystem or pathway that their identifiers have in BiGG, VMH, KEGG or MetaCyc, so a group may be only a fragment of its pathway.

reaction | equation | compartment | EC | gene rule | PMID
rxn05458_c: [Acyl-carrier-protein] acetyltransferase | CoA + H+ + hexadecanoyl-acp ⇌ Palmitoyl-CoA + ACP | cytosol | - | 1408180_._3_._peg_._2062 | -
rxn05465_c: Malonyl-CoA:[acyl-carrier-protein] S-malonyltransferase | H+ + Malonyl-CoA + ACP ⇌ CoA + Malonyl-acyl-carrierprotein- | cytosol | 2.3.1.39, 2.3.1.85, 2.3.1.86 | 1408180_._3_._peg_._2062 | -
rxn05346_c: butyryl-[acyl-carrier protein]:malonyl-[acyl-carrier-protein] C-acyltransferase (decarboxylating) | Butyryl-ACP + Malonyl-acyl-carrierprotein- → CO2 + 3-Oxohexanoyl-[acp] + ACP | cytosol | 2.3.1.179, 2.3.1.180, 2.3.1.41 | 1408180_._3_._peg_._2060 and 1408180_._3_._peg_._2065 | -
rxn05349_c: acetyl-CoA:[acyl-carrier-protein] S-acetyltransferase | Acetyl-CoA + ACP ⇌ CoA + Acetyl-ACP | cytosol | 2.3.1.179, 2.3.1.180, 2.3.1.38 | 1408180_._3_._peg_._2060 and 1408180_._3_._peg_._2065 | -
rxn05347_c: Acyl-[acyl-carrier-protein]:malonyl-[acyl-carrier-protein] C-acyltransferase (decarboxylating) | Malonyl-acyl-carrierprotein- + Acetyl-ACP → CO2 + Acetoacetyl-ACP + ACP | cytosol | 2.3.1.179, 2.3.1.180, 2.3.1.41 | 1408180_._3_._peg_._2060 and 1408180_._3_._peg_._2065 | -
rxn05350_c: hexanoyl-[acyl-carrier protein]:malonyl-[acyl-carrier-protein] C-acyltransferase (decarboxylating) | H+ + Hexanoyl-ACP + Malonyl-acyl-carrierprotein- → CO2 + 3-oxooctanoyl-acp + ACP | cytosol | 2.3.1.179, 2.3.1.180, 2.3.1.41 | 1408180_._3_._peg_._2060 and 1408180_._3_._peg_._2065 | -
rxn05348_c: Decanoyl-[acyl-carrier protein]:malonyl-[acyl-carrier-protein] C-acyltransferase (decarboxylating) | Decanoyl-ACP + Malonyl-acyl-carrierprotein- → CO2 + 3-oxododecanoyl-acp + ACP | cytosol | 2.3.1.179, 2.3.1.180, 2.3.1.41 | 1408180_._3_._peg_._2060 and 1408180_._3_._peg_._2065 | -
rxn05345_c: dodecanoyl-[acyl-carrier-protein]:malonyl-[acyl-carrier-protein] C-acyltransferase (decarboxylating) | Dodecanoyl-ACP + Malonyl-acyl-carrierprotein- → CO2 + 3-oxotetradecanoyl-acp + ACP | cytosol | 2.3.1.179, 2.3.1.180, 2.3.1.41 | 1408180_._3_._peg_._2060 and 1408180_._3_._peg_._2065 | -
rxn05344_c: Tetradecanoyl-[acyl-carrier protein]:malonyl-[acyl-carrier-protein] C-acyltransferase (decarboxylating) | Myristoyl-ACP + Malonyl-acyl-carrierprotein- → CO2 + 3-oxohexadecanoyl-acp + ACP | cytosol | 2.3.1.179, 2.3.1.180, 2.3.1.41 | 1408180_._3_._peg_._2060 and 1408180_._3_._peg_._2065 | -
rxn05343_c: Octanoyl-[acyl-carrier protein]:malonyl-[acyl-carrier-protein] C-acyltransferase (decarboxylating) | Octanoyl-ACP + Malonyl-acyl-carrierprotein- → CO2 + 3-oxodecanoyl-acp + ACP | cytosol | 2.3.1.179, 2.3.1.180, 2.3.1.41 | 1408180_._3_._peg_._2060 and 1408180_._3_._peg_._2065 | -
rxn00947_c: Palmitate:CoA ligase (AMP-forming) | ATP + CoA + Palmitate → PPi + AMP + H+ + Palmitoyl-CoA | cytosol | 6.2.1.3 | 1408180_._3_._peg_._2382 | -
rxn00533_c: Acetyl-CoA:carbon-dioxide ligase (ADP-forming) | ATP + Acetyl-CoA + H2CO3 ⇌ ADP + Phosphate + H+ + Malonyl-CoA | cytosol | 6.4.1.2 | 1408180_._3_._peg_._2653 | -